One subsystem of SRR9219891.asm1 (Gibbons-Lab/2021_microbiome_course_data), a genome-scale metabolic model of an organism or community that the file does not name: 14 reactions and 2 genes.
The model file names no subsystems; reactions are grouped by the subsystem or pathway that their identifiers have in BiGG, VMH, KEGG or MetaCyc, so a group may be only a fragment of its pathway.

1. 1 Pyrroline 2 carboxylate cyclation
   5-Amino-2-oxopentanoate ⇌ 1-Pyrroline-2-carboxylate + H2O + H+  (cytosol)
   Genes: none (spontaneous)

2. Aminopeptidase  Ala His
   L alaninylhistidine + H2O → L-Alanine + L-Histidine  (cytosol)
   Genes: k141_40_607 or k141_50_9

3. Aminopeptidase  Ala Leu
   L alaninylleucine + H2O → L-Alanine + L-Leucine  (cytosol)
   Genes: k141_40_607 or k141_50_9

4. Hydrolysis of Leucylleucine in the small intestine for cellular uptake, EC 3.4.13
   H2O + Leucylleucine ⇌ 2 L-Leucine  (cytosol)
   Genes: k141_40_607 or k141_50_9
   MetaNetX MNXR101050

5. Aminopeptidase  Ala Thr
   L alaninylthreonine + H2O → L-Alanine + L-Threonine  (cytosol)
   Genes: k141_40_607 or k141_50_9

6. Aminopeptidase  Ala Trp
   L alaninyltryptophan + H2O → L-Alanine + L-Tryptophan  (cytosol)
   Genes: k141_40_607 or k141_50_9

7. Aminopeptidase  Gly Gln
   L glycinylglutamine + H2O → L-Glutamine + Glycine  (cytosol)
   Genes: k141_40_607 or k141_50_9

8. Aminopeptidase  Gly Glu
   L glycinylglutamate + H2O → L-Glutamate + Glycine  (cytosol)
   Genes: k141_40_607 or k141_50_9

9. Aminopeptidase  Gly Met
   L Glycinylmethionine + H2O → Glycine + L-Methionine  (cytosol)
   Genes: k141_40_607 or k141_50_9

10. Aminopeptidase  Gly Ser
   L glycinylserine + H2O → Glycine + L-Serine  (cytosol)
   Genes: k141_40_607 or k141_50_9

11. Aminopeptidase  His Gly
   H2O + L histidinylglycine → Glycine + L-Histidine  (cytosol)
   Genes: k141_40_607 or k141_50_9

12. Aminopeptidase  His His
   H2O + L histidinylhistidine → 2 L-Histidine  (cytosol)
   Genes: k141_40_607 or k141_50_9

13. Hydrolysis of glycylycine for uptake
   Glycylglycine + H2O → 2 Glycine  (cytosol)
   Genes: k141_40_607 or k141_50_9
   MetaNetX MNXR100345

14. Hydrolysis of glycylphenylalanine, EC 3.4.11.2
   Glycylphenylalanine + H2O → Glycine + L-Phenylalanine  (cytosol)
   Genes: k141_40_607 or k141_50_9
   MetaNetX MNXR143145

Genes: k141_40_607, k141_50_9

Subsystem: Alternate Carbon and Nitrogen source, Dipeptide Metabolism